# Cardiolipin Biosynthesis CL(10:0/a-15:0/a-15:0/i-20:0) (SMP0179742, PW181434)

Organism: Homo sapiens
Category: Metabolic

## Description
Cardiolipin (CL) is an important component of the inner mitochondrial membrane where it constitutes about 20% of the total lipid composition. It is essential for the optimal function of numerous enzymes that are involved in mitochondrial energy metabolism (Wikipedia). Cardiolipin biosynthesis occurs mainly in the mitochondria, but there also exists an alternative synthesis route for CDP-diacylglycerol that takes place in the endoplasmic reticulum. This second route may supplement this pathway. All membrane-localized enzymes are coloured dark green in the image. First, dihydroxyacetone phosphate (or glycerone phosphate) from glycolysis is used by the cytosolic enzyme glycerol-3-phosphate dehydrogenase [NAD(+)] to synthesize sn-glycerol 3-phosphate. Second, the mitochondrial outer membrane enzyme glycerol-3-phosphate acyltransferase esterifies an acyl-group to the sn-1 position of sn-glycerol 3-phosphate to form 1-acyl-sn-glycerol 3-phosphate (lysophosphatidic acid or LPA). Third, the enzyme 1-acyl-sn-glycerol-3-phosphate acyltransferase converts LPA into phosphatidic acid (PA or 1,2-diacyl-sn-glycerol 3-phosphate) by esterifying an acyl-group to the sn-2 position of the glycerol backbone. PA is then transferred to the inner mitochondrial membrane to continue cardiolipin synthesis. Fourth, magnesium-dependent phosphatidate cytidylyltransferase catalyzes the conversion of PA into CDP-diacylglycerol. Fifth, CDP-diacylglycerol--glycerol-3-phosphate 3-phosphatidyltransferase synthesizes phosphatidylglycerophosphate (PGP). Sixth, phosphatidylglycerophosphatase and protein-tyrosine phosphatase dephosphorylates PGP to form phosphatidylglycerol (PG). Last, cardiolipin synthase catalyzes the synthesis of cardiolipin by transferring a phosphatidyl group from a second CDP-diacylglycerol to PG. It requires a divalent metal cation cofactor.

## Reactions among these elements
1. Dihydroxyacetone phosphate + NADH => Glycerol 3-phosphate + NAD; catalyst: Glycerol-3-phosphate dehydrogenase [NAD(+)], cytoplasmic (GPD1)
2. Decanoyl-CoA + Glycerol 3-phosphate => Coenzyme A + LysoPA(10:0/0:0); catalyst: Glycerol-3-phosphate acyltransferase (GPAM), glycerol-3-phosphate acyltransferase
3. LysoPA(10:0/0:0) + Anteisopentadecanoyl-CoA => Coenzyme A + PA(10:0/a-15:0); catalyst: 1-Acyl-sn-glycerol-3-phosphate acyltransferase epsilon

## Proteins
Glycerol-3-phosphate dehydrogenase [NAD(+)], cytoplasmic (GPD1, P21695); 1-Acyl-sn-glycerol-3-phosphate acyltransferase epsilon (AGPAT5, Q9NUQ2); Phosphatidate cytidylyltransferase 2 (CDS2, O95674); CDP-diacylglycerol--glycerol-3-phosphate 3-phosphatidyltransferase, mitochondrial (PGS1, Q32NB8); Phosphatidylglycerophosphatase and protein-tyrosine phosphatase 1 (PTPMT1, Q8WUK0); Cardiolipin synthase (CRLS1, Q9UJA2); Glycerol-3-phosphate acyltransferase

## Genes in the diagram
GPAM

## Metabolites
Anteisopentadecanoyl-CoA; CDP-DG(a-15:0/i-20:0); Coenzyme A; Cytidine monophosphate; Cytidine triphosphate; Decanoyl-CoA; Dihydroxyacetone phosphate; Glycerol 3-phosphate; Hydrogen Ion; LysoPA(10:0/0:0); NAD; NADH; PA(10:0/a-15:0); PG(16:0/16:0); Phosphate; Pyrophosphate; Water

## References
PMID 16678169, PMID 21173190, PMID 22409430, PMID 18238778, PMID 16460752, PMID 24549054, PMID 7772607, PMID 14702039, PMID 17974005